NfL1_transposed_filled_constrained (YahyaFarooqi/AntiGEM): genome-scale metabolic model of Bacillus subtilis subsp. subtilis str. 168
File NfL1_transposed_filled_constrained.xml in the GitHub repository YahyaFarooqi/AntiGEM.

The model has 356 reactions, 361 metabolites and 352 genes. Metabolites by compartment: cytosol 339, extracellular space 22.
The model file names no subsystems; reactions are grouped by the subsystem or pathway that their identifiers have in BiGG, VMH, KEGG or MetaCyc, so a group may be only a fragment of its pathway.

Subsystems (reactions, genes):
- Lipids: 28, 21
- Nucleotide Salvage Pathway: 27, 20
- Cofactor and Prosthetic Group Biosynthesis: 24, 24
- Exchange and demand reactions: 17, 0
- Membrane Lipid Metabolism: 17, 10
- Cell Envelope Biosynthesis: 17, 18
- Purine and Pyrimidine Biosynthesis: 16, 15
- Valine, leucine, and isoleucine metabolism: 15, 15
- Transport: 12, 18
- Tyrosine, Tryptophan, and Phenylalanine Metabolism: 12, 13
- Amino acids and related molecules: 11, 12
- Glycolysis / Gluconeogenesis: 10, 14
- Arginine and proline metabolism: 10, 15
- Threonine and Lysine Metabolism: 9, 11
- Cell wall: 9, 13
- Folate Metabolism: 8, 10
- Transport, extracellular: 8, 4
- Pentose phosphate pathway: 8, 6
- Histidine metabolism: 7, 6
- Citric Acid Cycle: 7, 12
- Methionine Metabolism: 7, 6
- Fatty acid synthesis: 7, 9
- Alternate Carbon Metabolism: 6, 5
- Fatty Acid Degradation: 5, 9
- Alanine and Aspartate Metabolism: 4, 6
- Glycine and Serine Metabolism: 4, 4
- Nucleotides and nucleic acids: 4, 6
- Purine metabolism: 3, 2
- Membrane bioenergetics: 3, 10
- Valine, leucine and isoleucine degradation: 3, 4
- Pyruvate metabolism: 2, 2
- Coenzymes and prosthetic groups: 2, 2
- Biomass and maintenance functions: 2, 0
- Oxidative Phosphorylation: 2, 12
- Nucleotide Metabolism: 2, 2
- Terpenoid backbone biosynthesis: 2, 0
- Teichoic acid biosynthesis: 2, 3
- Anaplerotic Reactions: 2, 2
- Ubiquinone and other terpenoid-quinone biosynthesis: 1, 1
- Methane metabolism: 1, 4
- Carbohydrate Metabolism: 1, 1
- Sulfur metabolism: 1, 1
- Alternate Carbon, Butanediol Metabolism: 1, 7
- Purine metabolism (De novo): 1, 2
- Glycerolipid metabolism: 1, 2
- ROS Detoxification: 1, 3
- Cholesterol metabolism: 1, 0
- Folate biosynthesis: 1, 1
- Butanoate metabolism: 1, 0
- Glycerophospholipid metabolism: 1, 1
- Glutamate metabolism: 1, 1
- Pyrimidine metabolism: 1, 1
- Nucleotides: 1, 1
- Carbohydrates and related molecules: 1, 3
- Photorespiration/Glyoxylate Degredation: 1, 2
- Nitrogen metabolism: 1, 0
- Phosphate and sulfur: 1, 2
- Aminosugars metabolism: 1, 2
- UREA CYCLE: 1, 3
- Glyoxylate and dicarboxylate metabolism: 1, 3

Biomass reaction B subtilis biomass  demand: 0.000367 10-Formyltetrahydrofolate + 0.266902 L-Alanine + 0.00467 AMP + 0.193021 L-Arginine + 0.147987 L-Asparagine + 0.148014 L-Aspartate + 105.053 ATP + 0.003205 Calcium + 5e-06 Cardiolipin B subtilis + 0.000251 CDP + 0.001042 CMP + 0.038902 CTP + 0.05699 L-Cysteine + 0.00011 Diglucosyl 1 2 diacylglycerol + 0.022982 DATP + 0.01738 DCTP + 0.017398 DGTP + 0.022899 DTTP + 0.00345 Iron (Fe3+) + 0.00018 GDP + 0.260335 L-Glutamine + 0.260378 L-Glutamate + 0.408288 Glycine + 0.000503 GMP + 0.003624 Glycerol teichoic acid n45 unlinked unsubstituted + 0.002347 Glycerol teichoic acid n45 unlinked D ala substituted + 0.001819 Glycerol teichoic acid n45 unlinked glucose substituted + 0.062667 GTP + 105 H2O + 0.081739 L-Histidine + 0.269905 L-Isoleucine + 0.706312 Potassium + 0.346445 L-Leucine + 7e-06 Lipoteichoic acid n24 linked glucose substituted + 6e-06 Lipoteichoic acid n24 linked N acetyl D glucosamine + 1.8e-05 Lipoteichoic acid n24 linked D alanine substituted + 1.5e-05 Lipoteichoic acid n24 linked unsubstituted + 0.323093 L-Lysine + 2.2e-05 Lysylphophatidylglycerol + 8.6e-05 Monoglucosyl 1 2 diacylglycerol + 0.113326 L-Methionine + 0.101714 Magnesium + 0.000266 Menaquinol 7 + 0.016164 Nicotinamide adenine dinucleotide + 0.000934 Nicotinamide adenine dinucleotide phosphate + 0.000216 Nicotinamide adenine dinucleotide phosphate - reduced + 0.101817 Peptidoglycan subunit of Bacillus subtilis + 0.000176 Phosphatidylglycerol B subtils + 0.175939 L-Phenylalanine + 0.000918 Diphosphate + 0.160642 L-Proline + 0.00056 Phosphatidylethanolamine B subtilis + 0.216213 L-Serine + 6.6e-05 Triglucosyl 1 2 diacylglycerol + 0.003112 Minor teichoic acid acetylgalactosamine glucose phosphate n30 + 0.186317 L-Threonine + 0.054336 L-Tryptophan + 0.110824 L-Tyrosine + 0.041501 UTP + 0.306734 L-Valine => 104.997 ADP + 105 H+ + 104.986 Phosphate